One subsystem of EMBL GEMs Sutterella wadsworthensis 2 1 59BFAA, a genome-scale metabolic model of Sutterella wadsworthensis 2 1 59BFAA: 22 reactions and 11 genes.
The model file names no subsystems; reactions are grouped by the subsystem or pathway that their identifiers have in BiGG, VMH, KEGG or MetaCyc, so a group may be only a fragment of its pathway.

reaction | equation | compartment | EC | gene rule | PMID
Acetyl-CoA acyltransferase (hexadecanoyl-CoA), (r) | 3-Oxooctadecanoyl-CoA + CoA <=> Acetyl-CoA + Palmitoyl-CoA (n-C16:0CoA) | cytosol | - | - | -
Acetyl-CoA C-acyltransferase (butanoyl-CoA) (r) | Acetyl-CoA + Butanoyl-CoA <=> 3-Oxohexanoyl-CoA + CoA | cytosol | 2.3.1.9 | - | -
Acetyl-CoA C-acyltransferase (hexanoyl-CoA) (r) | Acetyl-CoA + Hexanoyl-CoA (n-C6:0CoA) <=> 3-Oxooctanoyl-CoA + CoA | cytosol | 2.3.1.9 | - | -
Acetyl-CoA C-acyltransferase (octanoyl-CoA) (r) | Acetyl-CoA + Octanoyl-CoA (n-C8:0CoA) <=> 3-Oxodecanoyl-CoA + CoA | cytosol | 2.3.1.9 | - | -
Acetyl-CoA C-acyltransferase (dodecanoyl-CoA) (r) | Acetyl-CoA + Dodecanoyl-CoA (n-C12:0CoA) <=> 3-Oxotetradecanoyl-CoA + CoA | cytosol | 2.3.1.9 | - | -
Acetyl-CoA carboxylase | Acetyl-CoA + ATP + Bicarbonate => ADP + H+ + Malonyl-CoA + Phosphate | cytosol | 6.4.1.2 | WP_005433098.1 and WP_005436065.1 and WP_005436066.1 and WP_005436409.1 | -
Malonyl-CoA-ACP transacylase | Acyl carrier protein + Malonyl-CoA <=> CoA + Malonyl-[acyl-carrier protein] | cytosol | 2.3.1.86 | WP_005433386.1 or (WP_005433384.1 and WP_005433386.1) | -
Fatty acid biosynthesis (n-C12:0) | Acetoacetyl-ACP + 14 H+ + 4 Malonyl-[acyl-carrier protein] + 10 NADPH => 4 Acyl carrier protein + 4 CO2 + Dodecanoyl-ACP (n-C12:0ACP) + 5 H2O + 10 NADP+ | cytosol | - | WP_005433383.1 and WP_005433385.1 and WP_005434915.1 and WP_005436152.1 | -
Acetyl-CoA ACP transacylase | Acyl carrier protein + Acetyl-CoA <=> Acetyl-ACP + CoA | cytosol | 2.3.1.86 | WP_005433383.1 or WP_005433395.1 or (WP_005433384.1 and WP_005433395.1) | -
Beta-ketoacyl-ACP synthase | Acetyl-ACP + H+ + Malonyl-[acyl-carrier protein] => Acyl carrier protein + Acetoacetyl-ACP + CO2 | cytosol | 2.3.1.86 | WP_005433383.1 or WP_005433395.1 | -
Fatty acid biosynthesis (n-C14:0) | Acetoacetyl-ACP + 17 H+ + 5 Malonyl-[acyl-carrier protein] + 12 NADPH => 5 Acyl carrier protein + 5 CO2 + 6 H2O + Myristoyl-ACP (n-C14:0ACP) + 12 NADP+ | cytosol | - | WP_005433383.1 and WP_005433385.1 and WP_005434915.1 and WP_005436152.1 | -
Fatty acid biosynthesis (n-C16:0) | Acetoacetyl-ACP + 20 H+ + 6 Malonyl-[acyl-carrier protein] + 14 NADPH => 6 Acyl carrier protein + 6 CO2 + 7 H2O + 14 NADP+ + Palmitoyl-ACP (n-C16:0ACP) | cytosol | - | WP_005433383.1 and WP_005433385.1 and WP_005434915.1 and WP_005436152.1 | -
3-hydroxy-myristoyl-ACP synthesis | Dodecanoyl-ACP (n-C12:0ACP) + 2 H+ + Malonyl-[acyl-carrier protein] + NADPH => (R)-3-Hydroxytetradecanoyl-[acyl-carrier protein] + Acyl carrier protein + CO2 + NADP+ | cytosol | - | WP_005433383.1 and WP_005433385.1 | -
Beta-ketoacyl-ACP synthase (2) | Acetyl-CoA + H+ + Malonyl-[acyl-carrier protein] => Acetoacetyl-ACP + CO2 + CoA | cytosol | 2.3.1.180 | WP_005433383.1 or WP_005433395.1 | -
Malonyl-ACP decarboxylase | H+ + Malonyl-[acyl-carrier protein] => Acetyl-ACP + CO2 | cytosol | 4.1.1.87 | WP_005433383.1 or WP_005433395.1 | -
Acyl-CoA dehydrogenase (dodecanoyl-CoA) | Dodecanoyl-CoA (n-C12:0CoA) + FAD => Trans-Dodec-2-enoyl-CoA + FADH2 | cytosol | 1.3.99.3 | - | -
3-hydroxyacyl-CoA dehydratase (3-hydroxydodecanoyl-CoA) | (S)-3-Hydroxydodecanoyl-CoA <=> Trans-Dodec-2-enoyl-CoA + H2O | cytosol | 4.2.1.74 | - | -
Acyl-CoA dehydrogenase (octadecanoyl-CoA) | FAD + Stearoyl-CoA (n-C18:0CoA) <=> FADH2 + Trans-Octadec-2-enoyl-CoA | cytosol | - | - | -
3-cis-2-trans-enoyl-CoA isomerase | Octadecenoyl-CoA (n-C18:1CoA) <=> Trans-Octadec-2-enoyl-CoA | cytosol | 5.3.3.8 | - | -
3-hydroxyacyl-CoA dehydratase (3-hydroxyoctadecanoyl-CoA) | (S)-3-Hydroxyoctadecanoyl-CoA <=> H2O + Trans-Octadec-2-enoyl-CoA | cytosol | 4.2.1.134 | - | -
3-hydroxyacyl-CoA dehydrogenase (3-oxododecanoyl-CoA) | 3-Oxododecanoyl-CoA + H+ + NADH <=> (S)-3-Hydroxydodecanoyl-CoA + NAD+ | cytosol | 1.1.1.35 | - | -
3-hydroxyacyl-CoA dehydrogenase (3-oxooctadecanoyl-CoA), peroxisomal | 3-Oxooctadecanoyl-CoA + H+ + NADH <=> (S)-3-Hydroxyoctadecanoyl-CoA + NAD+ | cytosol | 1.1.1.35 | - | -

Subsystem: Membrane Lipid Metabolism